One subsystem of NT5019 (franciscozorrilla/melanie_screen_GEMs), a genome-scale metabolic model of an organism or community that the file does not name: 76 reactions and 24 genes.
The model file names no subsystems; reactions are grouped by the subsystem or pathway that their identifiers have in BiGG, VMH, KEGG or MetaCyc, so a group may be only a fragment of its pathway.

1. Enterobacterial common antigen transferase (flippase, cytoplasm to periplasm)
   Undecaprenyl-diphospho N-acetylglucosamine-N-acetylmannosaminuronate-N-acetamido-4,6-dideoxy-D-galactose [cytosol] => Undecaprenyl-diphospho N-acetylglucosamine-N-acetylmannosaminuronate-N-acetamido-4,6-dideoxy-D-galactose [periplasm]

2. Enterobacterial common antigen polymerase (periplasm)
   2 Undecaprenyl-diphospho N-acetylglucosamine-N-acetylmannosaminuronate-N-acetamido-4,6-dideoxy-D-galactose => (enterobacterial common antigen)x2 undecaprenyl-diphosphate + H+ + Undecaprenyl diphosphate  (periplasm)

3. Enterobacterial common antigen polymerase (periplasm)
   (enterobacterial common antigen)x2 undecaprenyl-diphosphate + Undecaprenyl-diphospho N-acetylglucosamine-N-acetylmannosaminuronate-N-acetamido-4,6-dideoxy-D-galactose => (enterobacterial common antigen)x3 undecaprenyl-diphosphate + H+ + Undecaprenyl diphosphate  (periplasm)

4. Enterobacterial common antigen polymerase (periplasm)
   (enterobacterial common antigen)x3 undecaprenyl-diphosphate + Undecaprenyl-diphospho N-acetylglucosamine-N-acetylmannosaminuronate-N-acetamido-4,6-dideoxy-D-galactose => (enterobacterial common antigen)x4 undecaprenyl-diphosphate + H+ + Undecaprenyl diphosphate  (periplasm)

5. Enterobacterial common antigen (x4) O-antigen ligase (periplasm)
   Core oligosaccharide lipid A + (enterobacterial common antigen)x4 undecaprenyl-diphosphate => (enterobacterial common antigen)x4 core oligosaccharide lipid A + H+ + Undecaprenyl diphosphate  (periplasm)

6. Enterobacterial common antigen (x4) core oligosaccharide lipid A transport (periplasm to extracellular)
   (enterobacterial common antigen)x4 core oligosaccharide lipid A [periplasm] => (enterobacterial common antigen)x4 core oligosaccharide lipid A [extracellular space]

7. KDO(2)-lipid IV A transport via ABC system (periplasm to extracellular)
   ATP [cytosol] + H2O [cytosol] + KDO(2)-lipid IV(A) [periplasm] => ADP [cytosol] + H+ [cytosol] + Phosphate [cytosol] + KDO(2)-lipid IV(A) [extracellular space]
   Genes: NZ_CP085932_1_1 and NZ_CP085932_1_1031 and NZ_CP085932_1_1336 and NZ_CP085932_1_1547

8. 3-deoxy -D-manno-octulosonic -acid 8-phosphate synthase, EC 2.5.1.55
   D-Arabinose 5-phosphate + H2O + Phosphoenolpyruvate => 3-Deoxy-D-manno-octulosonate 8-phosphate + Phosphate  (cytosol)
   Genes: NZ_CP085932_1_2405

9. 3-deoxy-manno-octulosonate-8-phosphatase, EC 3.1.3.45
   H2O + 3-Deoxy-D-manno-octulosonate 8-phosphate => 3-Deoxy-D-manno-2-octulosonate + Phosphate  (cytosol)
   Genes: NZ_CP085932_1_1735

10. 3-deoxy-manno-octulosonate cytidylyltransferase, EC 2.7.7.38
   CTP + 3-Deoxy-D-manno-2-octulosonate => CMP-3-deoxy-D-manno-octulosonate + Diphosphate  (cytosol)
   Genes: NZ_CP085932_1_2069

11. 3-deoxy-D-manno-octulosonic acid transferase, EC 2.4.99.12
   CMP-3-deoxy-D-manno-octulosonate + 2,3,2'3'-Tetrakis(beta-hydroxymyristoyl)-D-glucosaminyl-1,6-beta-D-glucosamine 1,4'-bisphosphate => CMP + H+ + KDO-lipid IV(A)  (cytosol)
   Genes: NZ_CP085932_1_131

12. 3-deoxy-D-manno-octulosonic acid transferase, EC 2.4.99.13
   CMP-3-deoxy-D-manno-octulosonate + KDO-lipid IV(A) => CMP + H+ + KDO(2)-lipid IV(A)  (cytosol)
   Genes: NZ_CP085932_1_131

13. Endotoxin Synthesis (lauroyl transferase), EC 2.3.1.241
   Dodecanoyl-ACP (n-C12:0ACP) + KDO(2)-lipid IV(A) => Acyl carrier protein + KDO(2)-lipid IV(A) with laurate  (cytosol)
   Genes: NZ_CP085932_1_553

14. UDP-N-acetylglucosamine acyltransferase, EC 2.3.1.129
   (R)-3-Hydroxytetradecanoyl-[acyl-carrier protein] + UDP-N-acetyl-D-glucosamine <=> Acyl carrier protein + UDP-3-O-(3-hydroxytetradecanoyl)-N-acetylglucosamine  (cytosol)
   Genes: NZ_CP085932_1_1292 or (NZ_CP085932_1_1292 and NZ_CP085932_1_485)

15. UDP-2-N-acetylglucose-2,3-diamine acyltransferase
   (R)-3-Hydroxytetradecanoyl-[acyl-carrier protein] + UDP-2-N-acetylglucose-2,3-diamine <=> Acyl carrier protein + H+ + UDP-3-N-(3-hydroxytetradecanoyl)-2-N-acetylglucosediamine  (cytosol)
   Genes: NZ_CP085932_1_1292

16. UDP-3-N-2-N-acetylglucosediamine deacetylase
   H2O + UDP-3-N-(3-hydroxytetradecanoyl)-2-N-acetylglucosediamine => Acetate + UDP-3-N-(3-hydroxytetradecanoyl)-glucose-2,3-diamine  (cytosol)

17. UDP-3-N-(3-hydroxymyristoyl)glucosediamine 2-N-acyltransferase
   (R)-3-Hydroxytetradecanoyl-[acyl-carrier protein] + UDP-3-N-(3-hydroxytetradecanoyl)-glucose-2,3-diamine => Acyl carrier protein + H+ + UDP-2,3-bis(3-hydroxytetradecanoyl)glucosediamine  (cytosol)
   Genes: NZ_CP085932_1_1294

18. Lipid A disaccaride synthase (glucosediaminyl)
   2,3-Bis(3-hydroxytetradecanoyl)-beta-D-glucosediamine 1-phosphate + UDP-2,3-bis(3-hydroxytetradecanoyl)glucosediamine => H+ + UDP + Lipid A Disaccharide (glucosediaminyl)  (cytosol)
   Genes: NZ_CP085932_1_1217

19. Tetraacyldisaccharide 4'kinase (glucosediaminyl)
   ATP + Lipid A Disaccharide (glucosediaminyl) => ADP + H+ + 2,3,2'3'-Tetrakis(beta-hydroxymyristoyl)-D-glucosaminyl-1,6-beta-D-glucosediaminyl 1,4'-bisphosphate  (cytosol)
   Genes: NZ_CP085932_1_2507

20. 3-deoxy-D-manno-octulosonic acid transferase (glucosediaminyl)
   CMP-3-deoxy-D-manno-octulosonate + 2,3,2'3'-Tetrakis(beta-hydroxymyristoyl)-D-glucosaminyl-1,6-beta-D-glucosediaminyl 1,4'-bisphosphate => CMP + H+ + KDO-lipid IV(A) (glucosediaminyl)  (cytosol)
   Genes: NZ_CP085932_1_131

21. 3-deoxy-D-manno-octulosonic acid transferase (glucosediaminyl)
   CMP-3-deoxy-D-manno-octulosonate + KDO-lipid IV(A) (glucosediaminyl) => CMP + H+ + KDO(2)-lipid IV(A) (glucosediaminyl)  (cytosol)
   Genes: NZ_CP085932_1_131

22. Endotoxin Synthesis (lauroyl transferase) (glucosediaminyl)
   Dodecanoyl-ACP (n-C12:0ACP) + KDO(2)-lipid IV(A) (glucosediaminyl) => Acyl carrier protein + KDO(2)-lipid IV(A) with laurate (glucosediaminyl)  (cytosol)

23. Endotoxin Synthesis (myristoyl transferase) (glucosediaminyl)
   Myristoyl-ACP (n-C14:0ACP) + KDO(2)-lipid IV(A) with laurate (glucosediaminyl) => Acyl carrier protein + KDO(2)-lipid (A) (glucosediaminyl)  (cytosol)

24. Heptosyltransferase I (LPS core synthesis) (glucosediaminyl)
   ADP-L-glycero-D-manno-heptose + KDO(2)-lipid (A) (glucosediaminyl) => ADP + H+ + Heptosyl-kdo2-lipidA (glucosediaminyl)  (cytosol)

25. Heptosyltransferase II (LPS core synthesis) (glucosediaminyl)
   ADP-L-glycero-D-manno-heptose + Heptosyl-kdo2-lipidA (glucosediaminyl) => ADP + H+ + Heptosyl-heptosyl-kdo2-lipidA (glucosediaminyl)  (cytosol)
   Genes: NZ_CP085932_1_487

26. Glucosyltransferase (LPS core synthesis) (glucosediamine) (glucosyl-(1->4Hep1)-heptosyl-(1->3)-heptosyl-(1->5)-kdo2-lipidA)
   UDPglucose + Heptosyl-heptosyl-kdo2-lipidA (glucosediaminyl) => H+ + UDP + Glucosyl-heptosyl-heptosyl-kdo2-lipidA (glucosediamine)  (cytosol)

27. Heptosyltransferase (LPS core synthesis) (glucosediamine) (heptosyl-(1->3Hep2)-glucosyl-(1->4Hep1)-heptosyl-(1->3)-heptosyl-(1->5)-kdo2-lipidA)
   ADP-L-glycero-D-manno-heptose + Glucosyl-heptosyl-heptosyl-kdo2-lipidA (glucosediamine) => ADP + H+ + Heptosyl-glucosyl-heptosyl-heptosyl-kdo2-lipidA (glucosediamine)  (cytosol)

28. Geobacter metallireucens modelified lipid A transport via ABC system (periplasm)
   ATP [cytosol] + H2O [cytosol] + Heptosyl-glucosyl-heptosyl-heptosyl-kdo2-lipidA (glucosediamine) [cytosol] => ADP [cytosol] + H+ [cytosol] + Phosphate [cytosol] + Heptosyl-glucosyl-heptosyl-heptosyl-kdo2-lipidA (glucosediamine) [periplasm]
   Genes: NZ_CP085932_1_554

29. 4-amino-4-deoxy-L-arabinotransferase (LPS lipid A modification, periplasmic face of membrane))
   Undecaprenyl phosphate-4-amino-4-deoxy-L-arabinose + Heptosyl-glucosyl-heptosyl-heptosyl-kdo2-lipidA (glucosediamine) => Undecaprenyl phosphate + 4-Amino-4-deoxy-L-arabinose modified core oligosaccharide lipid A (G. metallireducens, variant 2)  (periplasm)

30. G. metallireducens core lipid A transport via ABC system (periplasm to extracellular)
   ATP [cytosol] + H2O [cytosol] + 4-Amino-4-deoxy-L-arabinose modified core oligosaccharide lipid A (G. metallireducens, variant 2) [periplasm] => ADP [cytosol] + H+ [cytosol] + Phosphate [cytosol] + 4-Amino-4-deoxy-L-arabinose modified core oligosaccharide lipid A (G. metallireducens, variant 2) [extracellular space]
   Genes: NZ_CP085932_1_1 and NZ_CP085932_1_1031 and NZ_CP085932_1_1336 and NZ_CP085932_1_1547

31. Undecaprenyl phosphate transport (cytoplasm to periplasm)
   Undecaprenyl phosphate [periplasm] => Undecaprenyl phosphate [cytosol]

32. UDP-N-2,N-3-di-(3-hydroxyacyl)glucosediamine pyrophosphatase
   H2O + UDP-2,3-bis(3-hydroxytetradecanoyl)glucosediamine => 2 H+ + UMP + 2,3-Bis(3-hydroxytetradecanoyl)-beta-D-glucosediamine 1-phosphate  (cytosol)
   Genes: NZ_CP085932_1_189

33. UDP-3-O-acetylglucosamine deacetylase, EC 3.5.1.108
   H2O + UDP-3-O-(3-hydroxytetradecanoyl)-N-acetylglucosamine => Acetate + UDP-3-O-(3-hydroxytetradecanoyl)-D-glucosamine  (cytosol)
   Genes: NZ_CP085932_1_1293

34. UDP-3-O-(3-hydroxymyristoyl)glucosamine acyltransferase, EC 2.3.1.191
   (R)-3-Hydroxytetradecanoyl-[acyl-carrier protein] + UDP-3-O-(3-hydroxytetradecanoyl)-D-glucosamine => Acyl carrier protein + H+ + UDP-2,3-bis(3-hydroxytetradecanoyl)glucosamine  (cytosol)
   Genes: NZ_CP085932_1_1294

35. Lipid A disaccaride synthase, EC 2.4.1.182
   2,3-Bis(3-hydroxytetradecanoyl)-beta-D-glucosaminyl 1-phosphate + UDP-2,3-bis(3-hydroxytetradecanoyl)glucosamine => H+ + Lipid A Disaccharide + UDP  (cytosol)
   Genes: NZ_CP085932_1_1217

36. Tetraacyldisaccharide 4'kinase, EC 2.7.1.130
   ATP + Lipid A Disaccharide => ADP + H+ + 2,3,2'3'-Tetrakis(beta-hydroxymyristoyl)-D-glucosaminyl-1,6-beta-D-glucosamine 1,4'-bisphosphate  (cytosol)
   Genes: NZ_CP085932_1_2507

37. UDP-sugar hydrolase, EC 3.6.1.54
   H2O + UDP-2,3-bis(3-hydroxytetradecanoyl)glucosamine => 2 H+ + 2,3-Bis(3-hydroxytetradecanoyl)-beta-D-glucosaminyl 1-phosphate + UMP  (cytosol)
   Genes: NZ_CP085932_1_189

38. Endotoxin Synthesis (myristoyl transferase), EC 2.3.1.243
   KDO(2)-lipid IV(A) with laurate + Myristoyl-ACP (n-C14:0ACP) => Acyl carrier protein + KDO(2)-lipid (A)  (cytosol)

39. Heptosyltransferase I (LPS core synthesis), EC 2.4
   ADP-L-glycero-D-manno-heptose + KDO(2)-lipid (A) => ADP + H+ + Heptosyl-kdo2-lipidA  (cytosol)

40. Heptosyltransferase II (LPS core synthesis), EC 2
   ADP-L-glycero-D-manno-heptose + Heptosyl-kdo2-lipidA => ADP + H+ + Heptosyl-heptosyl-kdo2-lipidA  (cytosol)
   Genes: NZ_CP085932_1_487

41. LPS heptose kinase I (LPS core synthesis)
   ATP + Heptosyl-heptosyl-kdo2-lipidA => ADP + H+ + Phospho-heptosyl-heptosyl-kdo2-lipidA  (cytosol)

42. Heptosyltransferase III (LPS core synthesis)
   ADP-L-glycero-D-manno-heptose + Phospho-heptosyl-heptosyl-kdo2-lipidA => ADP + H+ + Heptosyl-phospho-heptosyl-heptosyl-kdo2-lipidA  (cytosol)

43. LPS heptose kinase II (LPS core synthesis)
   ATP + Heptosyl-phospho-heptosyl-heptosyl-kdo2-lipidA => ADP + H+ + Phospho-heptosyl-phospho-heptosyl-heptosyl-kdo2-lipidA  (cytosol)

44. 3-deoxy-D-manno-octulosonic acid transferase III (LPS core biosynthesis)
   CMP-3-deoxy-D-manno-octulosonate + Phospho-heptosyl-phospho-heptosyl-heptosyl-kdo2-lipidA => CMP + H+ + Kdo-phospho-heptosyl-phospho-heptosyl-heptosyl-kdo2-lipidA  (cytosol)

45. Rhamnosyltransferase I (LPS core biosynthesis)
   DTDP-L-rhamnose + Kdo-phospho-heptosyl-phospho-heptosyl-heptosyl-kdo2-lipidA => DTDP + H+ + Inner core oligosaccharide lipid A (E coli)  (cytosol)

46. Glucosyltransferase I (LPS core synthesis)
   Inner core oligosaccharide lipid A (E coli) + UDPglucose => Glucosyl-inner core oligosaccharide lipid A + H+ + UDP  (cytosol)

47. Galactosyltransferase I (LPS core synthesis)
   Glucosyl-inner core oligosaccharide lipid A + UDPglucose => Galactosyl-glucosyl-inner core oligosaccharide lipid A + H+ + UDP  (cytosol)

48. Glucosyltransferase II (LPS core synthesis)
   Galactosyl-glucosyl-inner core oligosaccharide lipid A + UDPglucose => Glucosyl-galactosyl-glucosyl-inner core oligosaccharide lipid A + H+ + UDP  (cytosol)

49. Glucosyltransferase III (LPS core synthesis)
   Glucosyl-galactosyl-glucosyl-inner core oligosaccharide lipid A + UDPglucose => Glucosyl-glucosyl-galactosyl-glucosyl-inner core oligosaccharide lipid A + H+ + UDP  (cytosol)

50. Heptosyltransferase IV (LPS core synthesis), EC 2.4.1.56
   ADP-L-glycero-D-manno-heptose + Glucosyl-glucosyl-galactosyl-glucosyl-inner core oligosaccharide lipid A => ADP + Core oligosaccharide lipid A + H+  (cytosol)

51. Core oligosaccharide lipid A transport via ABC system (periplasm)
   ATP [cytosol] + Core oligosaccharide lipid A [cytosol] + H2O [cytosol] => ADP [cytosol] + H+ [cytosol] + Phosphate [cytosol] + Core oligosaccharide lipid A [periplasm]

52. O16 anitgen (x4) ligase (periplasm)
   Core oligosaccharide lipid A + (O16 antigen)x4 undecaprenyl diphosphate => H+ + (O16 antigen)x4 core oligosaccharide lipid A + Undecaprenyl diphosphate  (periplasm)

53. O16 antigen (x4) core oligosaccharide lipid A transport (periplasm to extracellular)
   (O16 antigen)x4 core oligosaccharide lipid A [periplasm] => (O16 antigen)x4 core oligosaccharide lipid A [extracellular space]

54. Lipid A transport via ABC system (periplasm)
   ATP [cytosol] + H2O [cytosol] + KDO(2)-lipid (A) [cytosol] => ADP [cytosol] + H+ [cytosol] + Phosphate [cytosol] + KDO(2)-lipid (A) [periplasm]
   Genes: NZ_CP085932_1_554

55. Lipid A transport via ABC system (periplasm to extracellular)
   ATP [cytosol] + H2O [cytosol] + KDO(2)-lipid (A) [periplasm] => ADP [cytosol] + H+ [cytosol] + Phosphate [cytosol] + KDO(2)-lipid (A) [extracellular space]
   Genes: NZ_CP085932_1_1 and NZ_CP085932_1_1031 and NZ_CP085932_1_1336 and NZ_CP085932_1_1547

56. Phosphoethanolamine transferase (c-C16:1)
   KDO(2)-lipid (A) + Phosphatidylethanolamine (dihexadec-9enoyl, n-C16:1) => 1,2-Diacyl-sn-glycerol (dihexadec-9-enoyl, n-C16:1) + Phosphoethanolamine KDO(2)-lipid (A)  (periplasm)
   Genes: NZ_CP085932_1_1347

57. Phosphoethanolamine lipid A transport via vector (periplasm to extracellular)
   Phosphoethanolamine KDO(2)-lipid (A) [periplasm] => Phosphoethanolamine KDO(2)-lipid (A) [extracellular space]

58. Phosphoethanolamine transferase (c-C16:1)
   KDO(2)-lipid (A) + Phosphatidylethanolamine (dioctadec-11-enoyl, n-C18:1) => 1,2-Diacyl-sn-glycerol (dioctadec-11-enoyl, n-C18:1) + Phosphoethanolamine KDO(2)-lipid (A)  (periplasm)
   Genes: NZ_CP085932_1_1347

59. Rhamanosyl-N-acetylglucosamyl-undecaprenyl diphosphate O-acetyltransferase (LPS O16 antigen biosynthesis)
   Acetyl-CoA + Rhamanosyl-N-acetylglucosamyl-undecaprenyl diphosphate => O-acetyl-rhamanosyl-N-acetylglucosamyl-undecaprenyl diphosphate + CoA  (cytosol)

60. Glucosyltransferase I (LPS O16 antigen biosynthesis)
   O-acetyl-rhamanosyl-N-acetylglucosamyl-undecaprenyl diphosphate + UDPglucose => Glucosyl-O-acetyl-rhamanosyl-N-acetylglucosamyl-undecaprenyl diphosphate + H+ + UDP  (cytosol)

61. Galactofuranosyltransferase (LPS O16 antigen biosynthesis)
   Glucosyl-O-acetyl-rhamanosyl-N-acetylglucosamyl-undecaprenyl diphosphate + UDP-D-galacto-1,4-furanose => Galactofuranosyl-glucosyl-O-acetyl-rhamanosyl-N-acetylglucosamyl-undecaprenyl diphosphate + H+ + UDP  (cytosol)
   Genes: NZ_CP085932_1_550

62. Glucosyltransferase II (LPS O16 antigen biosynthesis)
   Galactofuranosyl-glucosyl-O-acetyl-rhamanosyl-N-acetylglucosamyl-undecaprenyl diphosphate + UDPglucose => H+ + O16 antigen undecaprenyl diphosphate + UDP  (cytosol)

63. O16 antigen (flippase, cytoplasm to periplasm)
   O16 antigen undecaprenyl diphosphate [cytosol] => O16 antigen undecaprenyl diphosphate [periplasm]

64. O16 antigen polymerase (periplasm)
   2 O16 antigen undecaprenyl diphosphate => H+ + (O16 antigen)x2 undecaprenyl diphosphate + Undecaprenyl diphosphate  (periplasm)

65. O16 antigen polymerase (periplasm)
   (O16 antigen)x2 undecaprenyl diphosphate + O16 antigen undecaprenyl diphosphate => H+ + (O16 antigen)x3 undecaprenyl diphosphate + Undecaprenyl diphosphate  (periplasm)

66. O16 antigen polymerase (periplasm)
   (O16 antigen)x3 undecaprenyl diphosphate + O16 antigen undecaprenyl diphosphate => H+ + (O16 antigen)x4 undecaprenyl diphosphate + Undecaprenyl diphosphate  (periplasm)

67. Sedoheptulose 7-phosphate isomerase, EC 5.3.1.28
   Sedoheptulose 7-phosphate => D-Glycero-D-manno-heptose 7-phosphate  (cytosol)
   Genes: NZ_CP085932_1_960

68. D-glycero-D-manno-heptose 7-phosphate kinase
   ATP + D-Glycero-D-manno-heptose 7-phosphate => ADP + D-Glycero-D-manno-heptose 1,7-bisphosphate + H+  (cytosol)

69. D-glycero-D-manno-heptose 1,7-bisphosphate phosphatase
   D-Glycero-D-manno-heptose 1,7-bisphosphate + H2O => D-Glycero-D-manno-heptose 1-phosphate + Phosphate  (cytosol)
   Genes: NZ_CP085932_1_961

70. D-glycero-D-manno-hepose 1-phosphate adenyltransferase, EC 2.7.7.70
   ATP + D-Glycero-D-manno-heptose 1-phosphate + H+ => ADP-D-glycero-D-manno-heptose + Diphosphate  (cytosol)

71. ADP-D-glycero-D-manno-heptose epimerase, EC 5.1.3.20
   ADP-D-glycero-D-manno-heptose => ADP-L-glycero-D-manno-heptose  (cytosol)
   Genes: NZ_CP085932_1_557

72. UDP-N-acetylglucosamine 3-dehydrogenase, NAD-dependent
   NAD+ + UDP-N-acetyl-D-glucosamine <=> H+ + NADH + UDP-2-acetamido-2-deoxy-alpha-D-ribo-hexopyranos-3-ulose  (cytosol)

73. UDP-2-acetamido-2-deoxy-alpha-D-ribo-hexopyranos-3-ulose 3-aminotransferase
   L-Glutamate + UDP-2-acetamido-2-deoxy-alpha-D-ribo-hexopyranos-3-ulose <=> 2-Oxoglutarate + UDP-2-N-acetylglucose-2,3-diamine  (cytosol)
   Genes: NZ_CP085932_1_2157

74. UDP-4''-ketopentose:UDP-4-amino-4-deoxy-L-arabinose aminotransferase, EC 2.6.1.87
   L-Glutamate + UDP-4-keto-pyranose <=> 2-Oxoglutarate + Uridine 5''-diphospho-{beta}-4-deoxy-4-amino-L-arabinose  (cytosol)

75. UDP-glucuronate C-4'' decarboxylase, EC 1.1.1.305
   NAD+ + UDP-D-glucuronate => CO2 + NADH + UDP-4-keto-pyranose  (cytosol)

76. Transport (cytoplasm to periplasm)
   Undecaprenyl phosphate-4-amino-4-deoxy-L-arabinose [cytosol] => Undecaprenyl phosphate-4-amino-4-deoxy-L-arabinose [periplasm]

Genes: NZ_CP085932_1_557, NZ_CP085932_1_553, NZ_CP085932_1_554, NZ_CP085932_1_1, NZ_CP085932_1_1031, NZ_CP085932_1_1336, NZ_CP085932_1_1547, NZ_CP085932_1_961, NZ_CP085932_1_487, NZ_CP085932_1_2069, NZ_CP085932_1_1735, NZ_CP085932_1_2405, NZ_CP085932_1_1217, NZ_CP085932_1_131, NZ_CP085932_1_550, NZ_CP085932_1_1347, NZ_CP085932_1_960, NZ_CP085932_1_2507, NZ_CP085932_1_1294, NZ_CP085932_1_2157, NZ_CP085932_1_1292, NZ_CP085932_1_485, NZ_CP085932_1_1293, NZ_CP085932_1_189

Subsystem: Lipopolysaccharide Biosynthesis / Recycling